1496.0 (lanl/friendlyNets): Starch and sucrose metabolism
Organism: Clostridioides difficile
9 reactions and 19 genes.
The model file names no subsystems; reactions are grouped by the subsystem or pathway that their identifiers have in BiGG, VMH, KEGG or MetaCyc, so a group may be only a fragment of its pathway.

- ATP + Glucose-1-phosphate -> ADPglucose + PPi in the cytosol. ATP:alpha-D-glucose-1-phosphate adenylyltransferase (EC 2.7.7.27), encoded by WP_004453567.1 and WP_004453566.1.
- TRHL + Phosphate <-> D-Glucose + beta-D-Glucose 1-phosphate in the cytosol. alpha,alpha-Trehalose:orthophosphate beta-D-glucosyltransferase (EC 2.4.1.64), encoded by WP_262052418.1 and (WP_262052249.1 or WP_262052418.1).
- Maltose + Phosphate <-> D-Glucose + beta-D-Glucose 1-phosphate in the cytosol. Maltose:phosphate 1-beta-D-glucosyltransferase (EC 2.4.1.8), encoded by WP_236872586.1 or WP_262052249.1 or WP_262052418.1.
- Trehalose 6-phosphate + H2O <-> D-glucose-6-phosphate + D-Glucose in the cytosol. alpha,alpha-Trehalose-6-phosphate phosphoglucohydrolase (EC 3.2.1.122, 3.2.1.93), encoded by WP_262053471.1 or WP_262052845.1 or WP_262053561.1.
- H2O + TRHL <-> 2 D-Glucose in the cytosol. alpha,alpha-Trehalose glucohydrolase (EC 3.2.1.28), encoded by WP_262053560.1 or WP_262053559.1.
- H2O + 6-Phosphosucrose <-> D-glucose-6-phosphate + D-Fructose in the cytosol. Sucrose 6-phosphate fructohydrolase (EC 3.2.1.26), encoded by WP_003430308.1.
- beta-D-Glucose 1-phosphate <-> beta-D-Glucose 6-phosphate in the cytosol. beta-D-Glucose 1-phosphate 1,6-phosphomutase (EC 5.4.2.6), encoded by WP_262052248.1 or WP_038811878.1 or WP_262053431.1.
- H2O + maltose-6-phosphate -> D-Glucose + D-glucose-6-phosphate in the cytosol. Maltose-6'-phosphate 6-phosphoglucohydrolase (EC 3.2.1.122), encoded by WP_262053753.1 or WP_262052830.1 or WP_077717278.1 or WP_021379457.1.
- CELB + H2O -> 2 D-Glucose in the cytosol. cellobiose glucohydrolase (EC 3.2.1.21, 3.2.1.74), encoded by WP_262052922.1.

Genes: WP_004453567.1, WP_004453566.1, WP_262052418.1, WP_262052249.1, WP_236872586.1, WP_262052248.1, WP_038811878.1, WP_262053431.1, WP_262053471.1, WP_262052845.1, WP_262053561.1, WP_003430308.1, WP_262053753.1, WP_262052830.1, WP_077717278.1, WP_021379457.1, WP_262052922.1, WP_262053560.1, WP_262053559.1